Lactobacillus_SEED_model (itsamit/BovineGut): Cysteine and methionine metabolism
Organism: an organism or community that the file does not name
17 reactions and 13 genes.
The model file names no subsystems; reactions are grouped by the subsystem or pathway that their identifiers have in BiGG, VMH, KEGG or MetaCyc, so a group may be only a fragment of its pathway.

1. Methylthioadenosine methylthioribohydrolase, EC 3.2.2.16, 3.2.2.9
   H2O + 5-Methylthioadenosine <-> Adenine + 5-Methylthio-D-ribose  (cytosol_0)
   Genes: (fig|6666666.1104740.peg.318) and (fig|6666666.1104740.peg.318)

2. S-Adenosyl-L-homocysteine homocysteinylribohydrolase, EC 3.2.2.9
   H2O + S-Adenosyl-homocysteine <-> Adenine + S-Ribosylhomocysteine  (cytosol_0)
   Genes: (fig|6666666.1104740.peg.318) and (fig|6666666.1104740.peg.318)

3. Acetyl-CoA:L-homoserine O-acetyltransferase, EC 2.3.1.31
   Acetyl-CoA + L-Homoserine -> CoA + O-Acetyl-L-homoserine  (cytosol_0)
   Genes: fig|6666666.1104740.peg.1513

4. O acetyl L homoserine acetate lyase L homocysteine forming
   H2S2O3 + O-Acetyl-L-homoserine + trdrd -> Acetate + H+ + Sulfite + Homocysteine + trdox  (cytosol_0)
   Genes: fig|6666666.1104740.peg.1876

5. S-Adenosyl-L-homocysteine hydrolase, EC 3.3.1.1
   H2O + S-Adenosyl-homocysteine <-> Homocysteine + Adenosine  (cytosol_0)
   Genes: fig|6666666.1104740.peg.36 or fig|6666666.1104740.peg.1889 or fig|6666666.1104740.peg.2172

6. 5-Methyltetrahydrofolate:L-homocysteine S-methyltransferase, EC 2.1.1.13
   5-Methyltetrahydrofolate + Homocysteine <-> L-Methionine + Tetrahydrofolate  (cytosol_0)
   Genes: unknown gene

7. ATP L methionine S adenosyltransferase, EC 2.5.1.6
   H2O + ATP + L-Methionine -> Phosphate + PPi + S-Adenosyl-L-methionine + H+  (cytosol_0)
   Genes: fig|6666666.1104740.peg.1496

8. 2-keto-4-methylthiobutyrate transamination, EC 2.6.1.5, 2.6.1.57
   L-Glutamate + 4-methylthio 2-oxobutyrate <-> 2-Oxoglutarate + L-Methionine  (cytosol_0)
   Genes: fig|6666666.1104740.peg.433

9. O acetyl L homoserine hydrogen sulfide S 3 amino 3 carboxypropyltransferase, EC 2.5.1.49, 4.2.99.10
   O-Acetyl-L-homoserine -> Acetate + Homocysteine  (cytosol_0)
   Genes: fig|6666666.1104740.peg.1876

10. 3-Mercaptolactate:NAD+ oxidoreductase, EC 1.1.1.27
   NAD + 3-Mercaptolactate <-> NADH + H+ + Mercaptopyruvate  (cytosol_0)
   Genes: fig|6666666.1104740.peg.2034 or fig|6666666.1104740.peg.1623

11. Succinyl-CoA:L-homoserine O-succinyltransferase, EC 2.3.1.46
   Succinyl-CoA + L-Homoserine -> CoA + O-Succinyl-L-homoserine  (cytosol_0)
   Genes: fig|6666666.1104740.peg.727 or fig|6666666.1104740.peg.564

12. O4 succinyl L homoserine hydrogen sulfide S 3 amino 3 carboxypropyltransferase, EC 2.5.1.-, 2.5.1.48
   H2S + O-Succinyl-L-homoserine -> Succinate + Homocysteine  (cytosol_0)
   Genes: fig|6666666.1104740.peg.1876 Closed in the default model.

13. O-Succinyl-L-homoserine succinate-lyase (adding cysteine), EC 2.5.1.48, 4.2.99.9
   L-Cysteine + O-Succinyl-L-homoserine <-> (2R)-2-azaniumyl-4-{[(2R)-2-azaniumyl-2-carboxylatoethyl]sulfanyl}butanoate + Succinate + H+  (cytosol_0)

14. L-cystathionine L-homocysteine-lyase (deaminating; pyruvate-forming), EC 4.4.1.8
   H2O + (2R)-2-azaniumyl-4-{[(2R)-2-azaniumyl-2-carboxylatoethyl]sulfanyl}butanoate -> NH3 + Pyruvate + Homocysteine  (cytosol_0)

15. acetyl-CoA:L-serine O-acetyltransferase, EC 2.3.1.30
   Acetyl-CoA + L-Serine -> CoA + O-Acetyl-L-serine  (cytosol_0)

16. O3 acetyl L serine hydrogen sulfide 2 amino 2 carboxyethyltransferase, EC 2.5.1.47, 2.5.1.65
   H2S + O-Acetyl-L-serine -> Acetate + L-Cysteine  (cytosol_0)
   Genes: fig|6666666.1104740.peg.563

17. O-phospho-L-serine:hydrogen-sulfide 2-amino-2-carboxyethyltransferase, EC 2.5.1.65
   H+ + phosphoserine + H2S -> Phosphate + L-Cysteine  (cytosol_0)

Genes: fig|6666666.1104740.peg.318, fig|6666666.1104740.peg.563, fig|6666666.1104740.peg.1876, fig|6666666.1104740.peg.1496, fig|6666666.1104740.peg.1513, fig|6666666.1104740.peg.2034, fig|6666666.1104740.peg.1623, fig|6666666.1104740.peg.433, fig|6666666.1104740.peg.36, fig|6666666.1104740.peg.1889, fig|6666666.1104740.peg.2172, fig|6666666.1104740.peg.727, fig|6666666.1104740.peg.564